One subsystem of PlantCoreMetabolism v1.3.0 (NAMlab/PlantEd), a genome-scale metabolic model of an organism or community that the file does not name: 9 reactions.

- 0.85 PROTON + GLC-1-P + UTP <=> UDP_GLUCOSE + PPI in the cytoplasm. GLUC1PURIDYLTRANS-RXN:UTP--glucose-1-phosphate uridylyltransferase (EC 2.7.7.9), no gene assigned.
- 2 NAD + UDP_GLUCOSE + WATER => 3 PROTON + 2 NADH + UDP-GLUCURONATE in the cytoplasm. UGD-RXN:NIL (EC 1.1.1.22), no gene assigned.
- 0.5 PROTON + SUCROSE + UDP => UDP_GLUCOSE + FRU in the cytoplasm. SUCROSE-SYNTHASE-RXN:Sucrose synthase (EC 2.4.1.13), no gene assigned.
- UTP + 0.85 PROTON + GLC-1-P <=> UDP_GLUCOSE + PPI in the cytoplasm. GLUC1PURIDYLTRANS-RXN:UTP--glucose-1-phosphate uridylyltransferase (EC 2.7.7.9), no gene assigned.
- 2 NAD + UDP_GLUCOSE + WATER => 3 PROTON + 2 NADH + UDP-GLUCURONATE in the cytoplasm. UGD-RXN:NIL (EC 1.1.1.22), no gene assigned.
- 0.5 PROTON + SUCROSE + UDP => UDP_GLUCOSE + FRU in the cytoplasm. SUCROSE-SYNTHASE-RXN:Sucrose synthase (EC 2.4.1.13), no gene assigned.
- UTP + 0.85 PROTON + GLC-1-P <=> UDP_GLUCOSE + PPI in the cytoplasm. GLUC1PURIDYLTRANS-RXN:UTP--glucose-1-phosphate uridylyltransferase (EC 2.7.7.9), no gene assigned.
- 2 NAD + UDP_GLUCOSE + WATER => 3 PROTON + 2 NADH + UDP-GLUCURONATE in the cytoplasm. UGD-RXN:NIL (EC 1.1.1.22), no gene assigned.
- 0.5 PROTON + SUCROSE + UDP => UDP_GLUCOSE + FRU in the cytoplasm. SUCROSE-SYNTHASE-RXN:Sucrose synthase (EC 2.4.1.13), no gene assigned.

Subsystem: galactosedegradationII